Transport [c, p] in Saccharomyces cerevisiae S288C
Subsystem of The Consensus Genome-Scale Metabolic Model of Yeast (hongzhonglu/digital_cell_course), a genome-scale metabolic model of Saccharomyces cerevisiae S288C. It holds 26 reactions.

1. 4-hydroxy-2-oxoglutarate transport (r_1610)
   4-hydroxy-2-oxoglutarate [cytoplasm] <-> 4-hydroxy-2-oxoglutarate [peroxisome]

2. acetylcarnitine transport (r_1638)
   O-acetylcarnitine [peroxisome] -> O-acetylcarnitine [cytoplasm]

3. AKG transporter, peroxisome (r_1647)
   2-oxoglutarate [cytoplasm] <-> 2-oxoglutarate [peroxisome]

4. aspartate-glutamate transporter (r_1659)
   L-aspartate [cytoplasm] + L-glutamate [peroxisome] <-> L-aspartate [peroxisome] + L-glutamate [cytoplasm]

5. carnitine transport (r_1673)
   (R)-carnitine [cytoplasm] -> (R)-carnitine [peroxisome]

6. carnitine-acetylcarnitine carrier (r_1674)
   (R)-carnitine [cytoplasm] + O-acetylcarnitine [peroxisome] -> (R)-carnitine [peroxisome] + O-acetylcarnitine [cytoplasm]

7. CO2 transport (r_1695)
   CO2 [cytoplasm] <-> CO2 [peroxisome]

8. coenzyme A transport (r_1700)
   CoA [peroxisome] <-> CoA [cytoplasm]

9. diphosphate transport (r_1747)
   diphosphate [cytoplasm] <-> diphosphate [peroxisome]

10. fatty acid transport (r_1776)
   octanoate [cytoplasm] <-> octanoate [peroxisome]

11. glyoxylate transport (r_1817)
   glyoxylate [cytoplasm] <-> glyoxylate [peroxisome]

12. H+ diffusion (r_1830)
   H+ [cytoplasm] <-> H+ [peroxisome]

13. L-erythro-4-hydroxyglutamate transport (r_1885)
   erythro-4-hydroxy-L-glutamic acid [cytoplasm] <-> erythro-4-hydroxy-L-glutamic acid [peroxisome]

14. NMN transport (r_1971)
   NMN [cytoplasm] <-> NMN [peroxisome]

15. O2 transport (r_1980)
   oxygen [cytoplasm] <-> oxygen [peroxisome]

16. oxidized thioredoxin transport (r_1991)
   TRX1 disulphide [cytoplasm] <-> TRX1 disulphide [peroxisome]

17. reduced thioredoxin transport (r_2037)
   TRX1 [cytoplasm] <-> TRX1 [peroxisome]

18. tyrosine transport (r_2087)
   L-tyrosine [cytoplasm] <-> L-tyrosine [peroxisome]

19. water diffusion (r_2098)
   H2O [cytoplasm] <-> H2O [peroxisome]

20. butyrate (n-C4:0) transport, cytoplasm-peroxisome (r_2229)
   butyrate [cytoplasm] <-> butyrate [peroxisome]

21. hexanoate (n-C6:0) transport, cytoplasm-peroxisome (r_2230)
   hexanoate [cytoplasm] <-> hexanoate [peroxisome]

22. 3-(4-hydroxyphenyl)pyruvate transport (r_4601)
   3-(4-hydroxyphenyl)pyruvate [cytoplasm] + H+ [cytoplasm] <-> 3-(4-hydroxyphenyl)pyruvate [peroxisome] + H+ [peroxisome]
   Note: added after Gapfilling (PR #185); seed:rxn09802; unknown transporter

23. propionate transport, cytosol (r_4686)
   propionate [peroxisome] <-> propionate [cytoplasm]
   Note: added for FA ester pathways (PR #190)

24. citrate/isocitrate antiport (r_1688)
   citrate [cytoplasm] + isocitrate [peroxisome] <-> citrate [peroxisome] + isocitrate [cytoplasm]

25. citrate/malate antiport (r_1689)
   (S)-malate [cytoplasm] + citrate [peroxisome] <-> (S)-malate [peroxisome] + citrate [cytoplasm]

26. malate/oxaloacetate shuttle (r_1930)
   (S)-malate [peroxisome] + oxaloacetate [cytoplasm] <-> (S)-malate [cytoplasm] + oxaloacetate [peroxisome]